One subsystem of akk_GCF_018847135.1 (Zhangjyfree/fast-mic-manuscript), a genome-scale metabolic model of an organism or community that the file does not name: 10 reactions and 1 gene.

- ATP + CoA + Butyrate => PPi + H+ + AMP + Butyryl-CoA in the cytosol. Butanoate:CoA ligase (AMP-forming) (EC 6.2.1.2, 6.2.1.3), no gene assigned. KEGG R01176; MetaNetX MNXR106852.
- NADP + (R)-3-Hydroxyacyl-CoA <=> H+ + NADPH + 3-Oxoacyl-CoA in the cytosol. (3R)-3-Hydroxyacyl-CoA:NADP+ oxidoreductase (EC 1.1.1.36), encoded by NZ_CP072025_1_1151. KEGG R01779; MetaNetX MNXR107165.
- NAD + M_3_Hydroxybutyryl_CoA <=> 2 H+ + NADH + Acetoacetyl-CoA in the cytosol. 3_Hydroxybutyryl_CoA_reductase (EC 1.1.1.36), encoded by NZ_CP072025_1_1151.
- H+ + NADPH + Acetoacetyl-CoA => NADP + (R)-3-Hydroxybutanoyl-CoA in the cytosol. (R)-3-Hydroxybutanoyl-CoA:NADP+ oxidoreductase (EC 1.1.1.36), encoded by NZ_CP072025_1_1151. KEGG R01977; MetaNetX MNXR107256.
- 2 H+ + NADPH + Acetoacetyl-CoA => NADP + 3-Hydroxybutanoyl-CoA in the cytosol. (S)-3-Hydroxybutanoyl-CoA:NADP+ oxidoreductase (EC 1.1.1.36), encoded by NZ_CP072025_1_1151. KEGG R05576; MetaNetX MNXR109694.
- H+ + NADPH + 3-Oxodecanoyl-CoA <=> NADP + (R)-Hydroxydecanoyl-CoA in the cytosol. (3R)-3-Hydroxyacyl-CoA:NADP+ oxidoreductase (EC 1.1.1.36), encoded by NZ_CP072025_1_1151.
- H+ + NADPH + 3-Oxododecanoyl-CoA <=> NADP + (R)-3-Hydroxydodecanoyl-CoA in the cytosol. (R)-Hydroxyacyl-CoA:NADP oxidoreductase (EC 1.1.1.36), encoded by NZ_CP072025_1_1151.
- H+ + NADPH + 3-Oxotetradecanoyl-CoA <=> NADP + (R)-3-hydroxytetradecanoyl-coa in the cytosol. (3R)-3-Hydroxyacyl-CoA:NADP+ oxidoreductase (EC 1.1.1.36), encoded by NZ_CP072025_1_1151.
- H+ + NADPH + 3-Oxohexanoyl-CoA <=> NADP + (R)-Hydroxyhexanoyl-CoA in the cytosol. (3R)-3-Hydroxyacyl-CoA:NADP+ oxidoreductase (EC 1.1.1.36), encoded by NZ_CP072025_1_1151.
- H+ + NADPH + 3-Oxooctanoyl-CoA <=> NADP + (R)-Hydroxyoctanoyl-CoA in the cytosol. (3R)-3-Hydroxyacyl-CoA:NADP+ oxidoreductase (EC 1.1.1.36), encoded by NZ_CP072025_1_1151.

Subsystem: 4-oxopentanoate degradation